One subsystem of Gut microbiome atlas model msp_1012, a genome-scale metabolic model of Intestinimonas massiliensis (metagenomic species pangenome msp_1012): 17 reactions.
The model file names no subsystems; reactions are grouped by the subsystem or pathway that their identifiers have in BiGG, VMH, KEGG or MetaCyc, so a group may be only a fragment of its pathway.

1. GTP:oxaloacetate carboxy-lyase (transphosphorylating), EC 4.1.1.32
   Oxaloacetate + GTP + H+ -> CO2 + GDP + Phosphoenolpyruvate  (cytosol)

2. ATP:pyruvate O2-phosphotransferase, EC 2.7.1.40
   ADP + Phosphoenolpyruvate -> ATP + Pyruvate  (cytosol)

3. pyruvate:thiamin diphosphate acetaldehydetransferase, EC 1.2.4.1, 2.2.1.6, 4.1.1.1
   Pyruvate + TPP + H+ -> CO2 + 2-Hydroxyethyl-ThPP  (cytosol)

4. pyruvate:ferredoxin 2-oxidoreductase (CoA-acetylating), EC 1.2.7.1
   CoA + Pyruvate + 2 Oxidizedferredoxin -> CO2 + Acetyl-CoA + 2 H+ + 2 Reducedferredoxin  (cytosol)

5. 2-Phospho-D-glycerate hydro-lyase, EC 4.2.1.11
   2-Phospho-D-glycerate <-> H2O + Phosphoenolpyruvate  (cytosol)

6. ITP:oxaloacetate carboxy-lyase (transphosphorylating), EC 4.1.1.32
   Oxaloacetate + H+ + ITP -> CO2 + Phosphoenolpyruvate + IDP  (cytosol)

7. Ethanol:NAD+ oxidoreductase, EC 1.1.1.1, 1.1.1.71
   NAD + Ethanol <-> NADH + H+ + Acetaldehyde  (cytosol)

8. Acetaldehyde:NAD+ oxidoreductase, EC 1.2.1.3, 1.2.1.5
   H2O + NAD + Acetaldehyde -> NADH + Acetate + 2 H+  (cytosol)

9. Acetaldehyde:NADP+ oxidoreductase, EC 1.2.1.3, 1.2.1.5, 1.2.1.4
   H2O + NADP + Acetaldehyde -> NADPH + Acetate + 2 H+  (cytosol)

10. alpha-D-Glucose 1-phosphate 1,6-phosphomutase, EC 5.4.2.2, 5.4.2.5
   Glucose-1-phosphate <-> D-glucose-6-phosphate  (cytosol)

11. alpha-D-Glucose 6-phosphate ketol-isomerase, EC 5.1.3.15, 5.3.1.9
   D-glucose-6-phosphate <-> beta-D-Glucose 6-phosphate  (cytosol)

12. beta-D-Glucose 6-phosphate ketol-isomerase, EC 5.3.1.9
   beta-D-Glucose 6-phosphate <-> D-fructose-6-phosphate  (cytosol)

13. D-Glyceraldehyde-3-phosphate ketol-isomerase, EC 5.3.1.1
   Glyceraldehyde3-phosphate <-> Glycerone-phosphate  (cytosol)

14. D-Glyceraldehyde-3-phosphate:NAD+ oxidoreductase(phosphorylating), EC 1.2.1.12, 1.2.1.13, 1.2.1.59
   NAD + Phosphate + Glyceraldehyde3-phosphate <-> NADH + 1,3-Bisphospho-D-glycerate  (cytosol)

15. ATP:3-phospho-D-glycerate 1-phosphotransferase, EC 2.7.2.3
   ADP + 1,3-Bisphospho-D-glycerate -> ATP + H+ + 3-Phosphoglycerate  (cytosol)

16. 2-Phospho-D-glycerate 2,3-phosphomutase, EC 5.4.2.1, 5.4.2.4
   2-Phospho-D-glycerate <-> 3-Phosphoglycerate  (cytosol)

17. ATP:D-glucose 6-phosphotransferase, EC 2.7.1.1, 2.7.1.2
   ATP + beta-D-Glucose -> ADP + beta-D-Glucose 6-phosphate  (cytosol)

Subsystem: Glycolysis / Gluconeogenesis